One subsystem of AGORA2 Escherichia coli 8 0569, a genome-scale metabolic model of Escherichia coli 8 0569, version 2.01: 44 reactions and 64 genes.

- 1-Pyrroline-4-hydroxy-2-carboxylate + Water + proton ⇌ 2,5-Dioxopentanoate + Ammonium in the cytosol. 1-Pyrroline-4-hydroxy-2-carboxylate aminohydrolase (decyclizing) (EC 3.5.4.22), encoded by BC17_RS19610.
- 5-Deoxyadenosine + Water → 5-deoxyribose + Adenine in the cytosol. 5-deoxyadenosine nuclosidase, no gene assigned.
- trans-Aconitate + S-Adenosyl-L-methionine → E-3-carboxy-2-pentenedioate 6-methyl ester + S-Adenosyl-L-homocysteine in the cytosol. Trans-aconitate methyltransferase (EC 2.1.1.144), encoded by BC17_RS14630 or WP_001286597.1.
- S-Adenosyl-L-methionine + [Myeline basic protein] L-arginine ⇌ S-Adenosyl-L-homocysteine + proton + [Myeline basic protein] N(omega)-methyl-L-arginine in the cytosol. S-Adenosyl-L-methionine:[myelin-basic-protein]-arginine N-omega methyltransferase, encoded by WP_000096011.1.
- N(2)-acetyl-L-ornithine + 2-Oxoglutarate ⇌ 2-acetamido-5-oxopentanoate + L-glutamate in the cytosol. acetylornithine transaminase (EC 2.6.1.11), encoded by 1005464.3.4143_7.peg.
- ATP + L-glutamate → ADP + L-Glutamate 5-phosphate in the cytosol. glutamate 5-kinase (EC 2.7.2.11), encoded by 1005464.3.248.peg.
- L-Glutamate 5-phosphate + proton + Nicotinamide adenine dinucleotide phosphate - reduced ⇌ L-Glutamate 5-semialdehyde + Nicotinamide adenine dinucleotide phosphate + hydrogenphosphate in the cytosol. Glutamate-5-semialdehyde dehydrogenase, reversible (EC 1.2.1.41), encoded by BC17_RS20320.
- N(2)-acetyl-L-ornithine + L-glutamate ⇌ N-acetyl-L-glutamate(2-) + Ornithine in the cytosol. ornithine transacetylase (EC 2.3.1.35), encoded by 1005464.3.4142.peg or 1005464.3.4624_17.peg.
- N-acetyl-L-glutamate(2-) + ATP → N-acetyl-L-gamma-glutamyl phosphate(3-) + ADP in the cytosol. acetylglutamate kinase (EC 2.7.2.8), encoded by (BC17_RS02360 or WP_001295507.1) or (WP_001295507.1 or BC17_RS02360).
- 4-Aminobutanoate + L-arginine ⇌ 4-Guanidinobutanoate + Ornithine in the cytosol. L-Arginine:glycine amidinotransferase, encoded by BC17_RS17870 or WP_000130189.1 or BC17_RS00310 or BC17_RS09750 or BC17_RS02420.
- 4-Guanidinobutanoate + Water ⇌ 4-Aminobutanoate + Urea in the cytosol. 4-Guanidinobutanoate amidinohydrolase, encoded by WP_001373485.1 or BC17_RS19960.
- S-Adenosyl-L-methionine + proton → S-Adenosylmethioninamine + Carbon dioxide in the cytosol. Adenosylmethionine Decarboxylase (EC 4.1.1.50), encoded by BC17_RS20965.
- Allophanate + Water + 3 proton → 2 Carbon dioxide + 2 Ammonium in the cytosol. allophanate hydrolase (EC 3.5.1.54), encoded by WP_000912724.1 or (BC17_RS10190 and BC17_RS10185).
- 4-Guanidinobutanamide + Water → 4-Guanidinobutanoate + Ammonium in the cytosol. amidase (EC 3.5.1.4), encoded by BC17_RS20430.
- Water + 2-Phenylacetamide → Ammonium + phenylacetate in the cytosol. amidase (EC 3.5.1.4), encoded by BC17_RS20430.
- Acetamide + Water → Acetate + Ammonium in the cytosol. amidase (EC 3.5.1.4), encoded by BC17_RS20430.
- Acrylamide + Water → acrylate + Ammonium in the cytosol. amidase (EC 3.5.1.4), encoded by BC17_RS20430.
- L-arginine + proton → agmatinium(2+) + Carbon dioxide in the cytosol. arginine decarboxylase (EC 4.1.1.19), encoded by BC17_RS01620 or BC17_RS07305 or (WP_000978651.1 or WP_001300904.1).
- agmatinium(2+) + Water → Putrescine + Urea in the cytosol. agmatinase (EC 3.5.3.11), encoded by BC17_RS07310 or WP_000105566.1.
- Putrescine + Spermidine ⇌ trimethylenediaminium + Homospermidine in the cytosol. Spermidine:putrescine 4-aminobutyltransferase, encoded by BC17_RS02460 or WP_001295694.1.
- 2 Putrescine ⇌ Homospermidine + Ammonium in the cytosol. Putrescine:putrescine 4-aminobutyltransferase (ammonia-forming), encoded by BC17_RS02460 or WP_001295694.1.
- 2-Oxoglutarate + Putrescine → 4-Aminobutanal + L-glutamate in the cytosol. Putrescine Transaminase (EC 2.6.1.29), encoded by WP_001301395.1 or BC17_RS06620.
- L-arginine ⇌ D-arginine in the cytosol. Arginine racemase, encoded by BC17_RS02920 or BC17_RS10700.
- L-arginine + Succinyl-CoA → Coenzyme A + proton + N2-Succinyl-L-arginine in the cytosol. Arginine succinyltransferase (EC 2.3.1.109), encoded by BC17_RS13590 or WP_000989419.1.
- 2 Water + 2 proton + N2-Succinyl-L-arginine → Carbon dioxide + 2 Ammonium + N2-Succinyl-L-ornithine in the cytosol. Succinylarginine dihydrolase (EC 2.6.1.69), encoded by WP_000994973.1 or BC17_RS13600.
- 2-Oxoglutarate + N2-Succinyl-L-ornithine → L-glutamate + N2-Succinyl-L-glutamate 5-semialdehyde in the cytosol. Succinylornithine transaminase (EC 2.6.1.81), encoded by BC17_RS13585.
- Water + Nicotinamide adenine dinucleotide + N2-Succinyl-L-glutamate 5-semialdehyde → 2 proton + Nicotinamide adenine dinucleotide - reduced + N2-Succinyl-L-glutamate in the cytosol. Succinylglutamic semialdehyde dehydrogenase (EC 1.2.1.71), encoded by BC17_RS13595.
- Water + N2-Succinyl-L-glutamate → L-glutamate + Succinate in the cytosol. Succinylglutamate desuccinylase (EC 3.5.1.96), encoded by (WP_000368506.1 or BC17_RS13605) or (WP_000368506.1 or BC17_RS13605).
- ATP + Carbon dioxide + Ammonium → ADP + Carbamoyl phosphate + 2 proton in the cytosol. Carbamate kinase, encoded by WP_000855388.1 or BC17_RS18975.
- N(2)-acetyl-L-ornithine + Carbamoyl phosphate → N-Acetyl-L-citrulline + hydrogenphosphate in the cytosol. N-acetylornithine carbamoyltransferase (EC 2.1.3.9), encoded by BC17_RS07320 or WP_000087280.1 or BC17_RS09745 or WP_000098614.1.
- creatinine + Water + proton ⇌ N-Methylhydantoin + Ammonium in the cytosol. Creatinine iminohydrolase, encoded by BC17_RS15480 or WP_001176295.1.
- 2-Oxoglutarate + erythro-4-hydroxy-L-glutamate(1-) → 4-hydroxy-2-oxoglutarate(2-) + L-glutamate in the cytosol. L-Erythro-4-Hydroxyglutamate:2-Oxoglutarate Aminotransferase (EC 2.6.1.1), encoded by BC17_RS17355 or WP_000462687.1.
- 4-hydroxy-2-oxoglutarate(2-) ⇌ glyoxylate + Pyruvate in the cytosol. 2-dehydro-3-deoxy-phosphogluconate aldolase (EC 4.1.2.14), encoded by (BC17_RS13090 and BC17_RS13090) or BC17_RS13090.
- gamma-glutamyl-gamma-butyraldehyde + Water + Nicotinamide adenine dinucleotide phosphate ⇌ gamma-glutamyl-gamma aminobutyric acid + 2 proton + Nicotinamide adenine dinucleotide phosphate - reduced in the cytosol. gamma-glutamyl-gamma aminobutyric acid dehydrogenase (EC 1.2.1.-), encoded by BC17_RS15370 or (BC17_RS04900 or WP_000799956.1).
- gamma-glutamyl-gamma-butyraldehyde + Water + Nicotinamide adenine dinucleotide ⇌ gamma-glutamyl-gamma aminobutyric acid + 2 proton + Nicotinamide adenine dinucleotide - reduced in the cytosol. Gamma-glutamyl-gamma aminobutyric acid dehydrogenase, NAD (EC 1.2.1.-), encoded by BC17_RS15370 or (BC17_RS04900 or WP_000799956.1).
- 5-Methylthioadenosine + Water → 5-Methylthio-D-ribose + Adenine in the cytosol. methylthioadenosine nucleosidase (EC 3.2.2.16), encoded by BC17_RS20780 and BC17_RS20780.
- Nicotinamide adenine dinucleotide phosphate + L-proline ⇌ 1-Pyrroline-5-carboxylate + 2 proton + Nicotinamide adenine dinucleotide phosphate - reduced in the cytosol. L-ProlineNADP+ 5-oxidoreductase (EC 1.5.1.2), encoded by WP_001295331.1 or BC17_RS19740.
- Nicotinamide adenine dinucleotide + L-proline → 1-Pyrroline-5-carboxylate + 2 proton + Nicotinamide adenine dinucleotide - reduced in the cytosol. L-ProlineNAD+ 5-Oxidoreductase (EC 1.5.1.2, 1.5.99.8), encoded by WP_001295331.1 or BC17_RS19740.
- Flavin adenine dinucleotide oxidized + L-proline → 1-Pyrroline-5-carboxylate + Flavin adenine dinucleotide reduced + proton in the cytosol. Proline Dehydrogenase (EC 1.5.-.-, 1.5.99.8), encoded by BC17_RS16935.
- trans-4-hydroxy-L-proline + Flavin adenine dinucleotide oxidized ⇌ L-1-Pyrroline-3-hydroxy-5-carboxylate + Flavin adenine dinucleotide reduced + proton in the cytosol. Proline dehydrogenase (trans-4-Hydroxy-L-proline) (EC 1.5.99.8), encoded by BC17_RS16935.
- Glutathionylspermidine + Water → Reduced glutathione + Spermidine in the cytosol. Glutathionylspermidine amidase (EC 3.5.1.78), encoded by BC17_RS07005.
- ATP + Reduced glutathione + Spermidine → ADP + Glutathionylspermidine + proton + hydrogenphosphate in the cytosol. Glutathionylspermidine synthetase (EC 6.3.1.8), encoded by BC17_RS07005.
- Acetyl-CoA + Spermidine → N(1)-acetylspermidinium(2+) + Coenzyme A + proton in the cytosol. Spermidine acetyltransferase (EC 2.3.1.57), encoded by BC17_RS14390 or WP_001138581.1.
- Acetyl-CoA + Spermidine → Coenzyme A + proton + N(8)-acetylspermidinium(2+) in the cytosol. Spermidine acetyltransferase (N8) (EC 2.3.1.57, 2.6.1.29), encoded by WP_001138581.1 or BC17_RS14390.

Genes: BC17_RS19610, WP_001373485.1, BC17_RS19960, BC17_RS02360, WP_001295507.1, BC17_RS07320, WP_000087280.1, BC17_RS09745, WP_000098614.1, BC17_RS14630, WP_001286597.1, 1005464.3.4143_7.peg, BC17_RS20965, BC17_RS07310, WP_000105566.1, WP_000912724.1, BC17_RS10190, BC17_RS10185, BC17_RS20430, BC17_RS17870, WP_000130189.1, BC17_RS00310, BC17_RS09750, BC17_RS02420, BC17_RS01620, BC17_RS07305, WP_000978651.1, WP_001300904.1, BC17_RS02920, BC17_RS10700, BC17_RS13590, WP_000989419.1, WP_000855388.1, BC17_RS18975, BC17_RS15480, WP_001176295.1, BC17_RS13090, BC17_RS17355, WP_000462687.1, BC17_RS20320, BC17_RS15370, BC17_RS04900, WP_000799956.1, 1005464.3.248.peg, BC17_RS07005, WP_000096011.1, BC17_RS20780, 1005464.3.4142.peg, 1005464.3.4624_17.peg, WP_001295331.1, BC17_RS19740, BC17_RS16935, BC17_RS02460, WP_001295694.1, WP_001301395.1, BC17_RS06620, WP_000994973.1, BC17_RS13600, WP_000368506.1, BC17_RS13605, BC17_RS13595, BC17_RS13585, BC17_RS14390, WP_001138581.1

Subsystem: Arginine and proline metabolism